One subsystem of Path2Models BMID000000140737, a genome-scale metabolic model of Prosthecochloris vibrioformis (strain DSM 265): 1 reaction and 1 gene.
The model assigns no subsystems; reactions are grouped by the KEGG pathway of their KEGG reaction, so a group may be only a fragment of its pathway. Arrows are two-way because the pipeline did not curate directions.

1. 4-Nitrophenyl phosphate phosphohydrolase, EC 3.1.3.1, 3.1.3.2, 3.1.3.41
   H2O + 4-nitrophenyl phosphate ⇌ H(+) + 4-nitrophenolate + phosphate  (intracellular)
   Genes: Cvib_1725

Subsystem: Aminobenzoate degradation